blankName (saracardoso/Metabolic_Models): Beta oxidation of odd-chain fatty acids (mitochondrial)
Organism: Homo sapiens
38 reactions and 12 genes.

1. MAR03170, EC 1.3.8.7, 1.3.8.8, 1.3.8.9, 1.3.99.-
   FAD + heneicosanoyl-CoA -> (2E)-heneicosenoyl-CoA + FADH2  (mitochondria)
   Genes: ACADVL or ACADL or ACADM or ACAD9

2. MAR03171, EC 4.2.1.17
   (2E)-heneicosenoyl-CoA + H2O -> 3-hydroxyheneicosanoyl-CoA  (mitochondria)
   Genes: HADHA and EHHADH and ECHS1

3. MAR03172, EC 1.1.1.35, 1.1.1.211
   3-hydroxyheneicosanoyl-CoA + NAD+ -> 3-oxoheneicosanoyl-CoA + H+ + NADH  (mitochondria)
   Genes: HSD17B10 and HADHA and HADH

4. MAR03173, EC 2.3.1.16, 1.1.1.211
   3-oxoheneicosanoyl-CoA + CoA -> acetyl-CoA + nonadecanoyl-CoA  (mitochondria)
   Genes: HADHA and HADHB and ACAA2

5. MAR03174, EC 1.3.8.7, 1.3.8.8, 1.3.8.9, 1.3.99.-
   FAD + nonadecanoyl-CoA -> (2E)-nonadecenoyl-CoA + FADH2  (mitochondria)
   Genes: ACADVL or ACADL or ACADM or ACAD9

6. MAR03175, EC 4.2.1.17
   (2E)-nonadecenoyl-CoA + H2O -> 3-hydroxynonadecanoyl-CoA  (mitochondria)
   Genes: HADHA and EHHADH and ECHS1

7. MAR03176, EC 1.1.1.35, 1.1.1.211
   3-hydroxynonadecanoyl-CoA + NAD+ -> 3-oxononadecanoyl-CoA + H+ + NADH  (mitochondria)
   Genes: HSD17B10 and HADHA and HADH

8. MAR03177, EC 2.3.1.16, 1.1.1.211
   3-oxononadecanoyl-CoA + CoA -> acetyl-CoA + heptadecanoyl-CoA  (mitochondria)
   Genes: HADHA and HADHB and ACAA2

9. MAR03178, EC 1.3.8.7, 1.3.8.8, 1.3.8.9, 1.3.99.-
   FAD + heptadecanoyl-CoA -> (2E)-heptadecenoyl-CoA + FADH2  (mitochondria)
   Genes: ACADVL or ACADL or ACADM or ACAD9

10. MAR03179, EC 4.2.1.17
   (2E)-heptadecenoyl-CoA + H2O -> 3-hydroxyheptadecanoyl-CoA  (mitochondria)
   Genes: HADHA and EHHADH and ECHS1

11. MAR03180, EC 1.1.1.35, 1.1.1.211
   3-hydroxyheptadecanoyl-CoA + NAD+ -> 3-oxoheptadecanoyl-CoA + H+ + NADH  (mitochondria)
   Genes: HSD17B10 and HADHA and HADH

12. MAR03181, EC 2.3.1.16, 1.1.1.211
   3-oxoheptadecanoyl-CoA + CoA -> acetyl-CoA + pentadecanoyl-CoA  (mitochondria)
   Genes: HADHA and HADHB and ACAA2

13. MAR03182, EC 1.3.8.7, 1.3.8.8, 1.3.8.9, 1.3.99.-
   FAD + pentadecanoyl-CoA -> (2E)-pentadecenoyl-CoA + FADH2  (mitochondria)
   Genes: ACADVL or ACADL or ACADM or ACAD9

14. MAR03183, EC 4.2.1.17
   (2E)-pentadecenoyl-CoA + H2O -> 3-hydroxypentadecanoyl-CoA  (mitochondria)
   Genes: HADHA and EHHADH and ECHS1

15. MAR03184, EC 1.1.1.35, 1.1.1.211
   3-hydroxypentadecanoyl-CoA + NAD+ -> 3-oxopentadecanoyl-CoA + H+ + NADH  (mitochondria)
   Genes: HSD17B10 and HADHA and HADH

16. MAR03185, EC 2.3.1.16, 1.1.1.211
   3-oxopentadecanoyl-CoA + CoA -> acetyl-CoA + tridecanoyl-CoA  (mitochondria)
   Genes: HADHA and HADHB and ACAA2

17. MAR03186, EC 1.3.8.7, 1.3.8.8, 1.3.8.9, 1.3.99.-
   FAD + tridecanoyl-CoA -> (2E)-tridecenoyl-CoA + FADH2  (mitochondria)
   Genes: ACADVL or ACADL or ACADM or ACAD9

18. MAR03187, EC 4.2.1.17
   (2E)-tridecenoyl-CoA + H2O -> 3-hydroxytridecanoyl-CoA  (mitochondria)
   Genes: HADHA and EHHADH and ECHS1

19. MAR03188, EC 1.1.1.35, 1.1.1.211
   3-hydroxytridecanoyl-CoA + NAD+ -> 3-oxotridecanoyl-CoA + H+ + NADH  (mitochondria)
   Genes: HSD17B10 and HADHA and HADH

20. MAR03189, EC 2.3.1.16, 1.1.1.211
   3-oxotridecanoyl-CoA + CoA -> acetyl-CoA + undecanoyl-CoA  (mitochondria)
   Genes: HADHA and HADHB and ACAA2

21. MAR03190, EC 1.3.8.7, 1.3.99.-
   FAD + undecanoyl-CoA -> (2E)-undecenoyl-CoA + FADH2  (mitochondria)
   Genes: ACADM or ACAD9

22. MAR03191, EC 4.2.1.17
   (2E)-undecenoyl-CoA + H2O -> 3-hydroxyundecanoyl-CoA  (mitochondria)
   Genes: HADHA and EHHADH and ECHS1

23. MAR03192, EC 1.1.1.35, 1.1.1.211
   3-hydroxyundecanoyl-CoA + NAD+ -> 3-oxoundecanoyl-CoA + H+ + NADH  (mitochondria)
   Genes: HSD17B10 and HADHA and HADH

24. MAR03193, EC 2.3.1.16, 1.1.1.211
   3-oxoundecanoyl-CoA + CoA -> acetyl-CoA + nonanoyl-CoA  (mitochondria)
   Genes: HADHA and HADHB and ACAA2

25. MAR03194, EC 1.3.8.7, 1.3.99.-
   FAD + nonanoyl-CoA -> (2E)-nonenoyl-CoA + FADH2  (mitochondria)
   Genes: ACADM or ACAD9

26. MAR03195, EC 4.2.1.17
   (2E)-nonenoyl-CoA + H2O -> 3-hydroxynonanoyl-CoA  (mitochondria)
   Genes: HADHA and EHHADH and ECHS1

27. MAR03196, EC 1.1.1.35, 1.1.1.211
   3-hydroxynonanoyl-CoA + NAD+ -> 3-oxononanoyl-CoA + H+ + NADH  (mitochondria)
   Genes: HSD17B10 and HADHA and HADH

28. MAR03197, EC 2.3.1.16, 1.1.1.211
   3-oxononanoyl-CoA + CoA -> acetyl-CoA + heptanoyl-CoA  (mitochondria)
   Genes: HADHA and HADHB and ACAA2

29. MAR03198, EC 1.3.8.7, 1.3.99.-
   FAD + heptanoyl-CoA -> (2E)-heptenoyl-CoA + FADH2  (mitochondria)
   Genes: ACADM or ACAD9

30. MAR03199, EC 4.2.1.17
   (2E)-heptenoyl-CoA + H2O -> 3-hydroxyheptanoyl-CoA  (mitochondria)
   Genes: HADHA and EHHADH and ECHS1

31. MAR03200, EC 1.1.1.35, 1.1.1.211
   3-hydroxyheptanoyl-CoA + NAD+ -> 3-oxoheptanoyl-CoA + H+ + NADH  (mitochondria)
   Genes: HSD17B10 and HADHA and HADH

32. MAR03201, EC 2.3.1.16, 1.1.1.211
   3-oxoheptanoyl-CoA + CoA -> acetyl-CoA + pentanoyl-CoA  (mitochondria)
   Genes: HADHA and HADHB and ACAA2

33. MAR03202, EC 1.3.8.5
   FAD + pentanoyl-CoA -> (2E)-pentenoyl-CoA + FADH2  (mitochondria)
   Genes: ACADSB

34. MAR03203, EC 4.2.1.17
   (2E)-pentenoyl-CoA + H2O -> 3-hydroxypentanoyl-CoA  (mitochondria)
   Genes: HADHA and EHHADH and ECHS1

35. MAR03204, EC 1.1.1.35, 1.1.1.211
   3-hydroxypentanoyl-CoA + NAD+ -> 3-oxopentanoyl-CoA + H+ + NADH  (mitochondria)
   Genes: HSD17B10 and HADHA and HADH

36. MAR03205, EC 2.3.1.16, 1.1.1.211
   3-oxopentanoyl-CoA + CoA -> acetyl-CoA + propanoyl-CoA  (mitochondria)
   Genes: HADHA and HADHB and ACAA2

37. MAR03396
   (10Z)-heptadecenoyl-CoA + 7 CoA + 6 FAD + 7 H2O + 7 NAD+ -> 7 acetyl-CoA + 6 FADH2 + 7 H+ + 7 NADH + propanoyl-CoA  (mitochondria) Closed in the default model.

38. MAR03397
   9-heptadecenoyl-CoA + 7 CoA + 6 FAD + 7 H2O + 7 NAD+ -> 7 acetyl-CoA + 6 FADH2 + 7 H+ + 7 NADH + propanoyl-CoA  (mitochondria) Closed in the default model.

Genes: ACADVL, ACADL, ACADM, ACAD9, HADHA, EHHADH, ECHS1, HSD17B10, HADH, HADHB, ACAA2, ACADSB